A KEGG organism pathway
Organism: Borreliella garinii NMJW1 (Prokaryotes > Bacteria > Spirochaetota > Borreliella)
The steps and any description are KEGG's general ones. This genome's genes are matched to them by orthology.

Genes
  BgCN_0095: V-type ATP synthase subunit A [K02117; EC 7.1.2.2, 7.2.2.1]
  BgCN_0094: V-type ATP synthase subunit B [K02118]
  BgCN_0093: V-type ATP synthase subunit D [K02120]
  BgCN_0097: V-type ATP synthase subunit E [K02121]
  BgCN_0092: V-type ATP synthase subunit I [K02123]
  BgCN_0091: V-type ATP synthase subunit K [K02124]

Name of this pathway: Oxidative phosphorylation - Borreliella garinii NMJW1
KEGG pathway bgn00190
Class: Metabolism > Energy metabolism
